Path2Models BMID000000141150: One carbon pool by folate
Organism: Candidatus Nitrospira defluvii
22 reactions and 18 genes.
The model assigns no subsystems; reactions are grouped by the KEGG pathway of their KEGG reaction, so a group may be only a fragment of its pathway. Arrows are two-way because the pipeline did not curate directions.

1. 5,10-Methylenetetrahydrofolate:glycine hydroxymethyltransferase, EC 2.1.2.1
   (6R)-5,10-methylenetetrahydrofolate + H2O + glycine ⇌ L-serine + (6S)-5,6,7,8-tetrahydrofolate  (intracellular)
   Genes: NIDE0168 or NIDE0320 or NIDE1059 or MetaCyc_GI4U_164_MONOMER
   KEGG R00945

2. 10-Formyltetrahydrofolate:5'-phosphoribosylglycinamide formyltransferase, EC 2.1.2.2
   H(+) + N(2)-formyl-N(1)-(5-phospho-D-ribosyl)glycinamide(2-) + (6S)-5,6,7,8-tetrahydrofolate ⇌ 10-formyltetrahydrofolate(2-) + N(1)-(5-phospho-D-ribosyl)glycinamide(1-)  (intracellular)
   Genes: NIDE1225 or NIDE2574 or NIDE3713 or MetaCyc_GI4U_1206_MONOMER
   KEGG R04325

3. 10-Formyltetrahydrofolate:5'-phosphoribosyl-5-amino-4-imidazolecarboxamide formyltransferase, EC 2.1.2.3
   10-formyltetrahydrofolate(2-) + 5-amino-1-(5-phospho-D-ribosyl)imidazole-4-carboxamide(2-) ⇌ 5-formamido-1-(5-phospho-D-ribosyl)imidazole-4-carboxamide(2-) + (6S)-5,6,7,8-tetrahydrofolate  (intracellular)
   Genes: NIDE2574 or NIDE1225 or NIDE3713 or MetaCyc_GI4U_2528_MONOMER
   KEGG R04560

4. S-aminomethyldihydrolipoylprotein:(6S)-tetrahydrofolate aminomethyltransferase (ammonia-forming), EC 2.1.2.10
   NH4(+) + dihydrolipoylprotein + (6R)-5,10-methylenetetrahydrofolate ⇌ (6S)-5,6,7,8-tetrahydrofolate + S(8)-aminomethyldihydrolipoylprotein  (intracellular)
   Genes: NIDE0320 or NIDE1059 or NIDE0168
   KEGG R04125

5. 5-Methyltetrahydrofolate:L-homocysteine S-methyltransferase, EC 2.1.1.13, 2.1.1.14
   L-methionine zwitterion + (6S)-5,6,7,8-tetrahydrofolate ⇌ homocysteine zwitterion + 5-methyltetrahydrofolate(2-)  (intracellular)
   Genes: NIDE1868 or MetaCyc_GI4U_1834_MONOMER
   KEGG R00946

6. 5-methyltetrahydrofolate:NAD+ oxidoreductase, EC 1.5.1.20
   H(+) + NADH(2-) + (6R)-5,10-methylenetetrahydrofolate ⇌ 5-methyltetrahydrofolate(2-) + NAD(+)  (intracellular)
   Genes: MetaCyc_GI4U_799_MONOMER
   KEGG R07168

7. 5-methyltetrahydrofolate:ferredoxin oxidoreductase, EC 1.5.7.1
   2 H(+) + 2 reduced ferredoxin + (6R)-5,10-methylenetetrahydrofolate ⇌ 2 oxidized ferredoxin + 5-methyltetrahydrofolate(2-)  (intracellular)
   KEGG R01217

8. Trimethylsulfonium:tetrahydrofolate N-methyltransferase, EC 2.1.1.19
   H(+) + 5-methyltetrahydrofolate(2-) + dimethyl sulfide ⇌ trimethylsulfonium + (6S)-5,6,7,8-tetrahydrofolate  (intracellular)
   KEGG R02573

9. 5-Formiminotetrahydrofolate:L-glutamate N-formiminotransferase, EC 2.1.2.5, 4.3.1.4
   L-glutamate + 5-formimidoyltetrahydrofolate(2-) ⇌ N-formimidoyl-L-glutamate(1-) + (6S)-5,6,7,8-tetrahydrofolate  (intracellular)
   Genes: NIDE4164 or MetaCyc_GI4U_4092_MONOMER
   KEGG R02287

10. R04326, EC 2.1.2.2
   H2O + N(1)-(5-phospho-D-ribosyl)glycinamide(1-) + (6R)-5,10-methenyltetrahydrofolate ⇌ 2 H(+) + N(2)-formyl-N(1)-(5-phospho-D-ribosyl)glycinamide(2-) + (6S)-5,6,7,8-tetrahydrofolate  (intracellular)
   Genes: NIDE1225
   KEGG R04326

11. 5-Formyltetrahydrofolate:L-glutamate N-formiminotransferase, EC 2.1.2.5
   H(+) + N-formyl-L-glutamate(2-) + (6S)-5,6,7,8-tetrahydrofolate ⇌ L-glutamate + 5-Formyltetrahydrofolate  (intracellular)
   Genes: NIDE4164
   KEGG R03189

12. S-Aminomethyldihydrolipoylprotein:(6S)-tetrahydrofolate aminomethyltransferase (ammonia-forming), EC 2.1.2.10
   H2O + (6R)-5,10-methenyltetrahydrofolate ⇌ H(+) + 5-Formyltetrahydrofolate  (intracellular)
   Genes: NIDE0320 or NIDE1059
   KEGG R02300

13. 10-Formyltetrahydrofolate:L-methionyl-tRNA N-formyltransferase, EC 2.1.2.9
   (6S)-5,6,7,8-tetrahydrofolate + N-formylmethionyl-tRNA(fMet) ⇌ 10-formyltetrahydrofolate(2-) + Met-tRNA(Met)  (intracellular)
   Genes: NIDE0395
   KEGG R03940

14. 5,10-Methenyltetrahydrofolate 5-hydrolase (decyclizing), EC 3.5.4.9, 6.3.4.3
   H2O + (6R)-5,10-methenyltetrahydrofolate ⇌ H(+) + 10-formyltetrahydrofolate(2-)  (intracellular)
   Genes: NIDE0810 or MetaCyc_GI4U_798_MONOMER
   KEGG R01655

15. Formate:tetrahydrofolate ligase (ADP-forming), EC 3.5.4.9, 6.3.4.3
   ATP + formate + (6S)-5,6,7,8-tetrahydrofolate ⇌ 10-formyltetrahydrofolate(2-) + ADP + phosphate  (intracellular)
   Genes: NIDE3713 or NIDE1225 or NIDE2574 or MetaCyc_GI4U_3645_MONOMER
   KEGG R00943

16. 10-Formyltetrahydrofolate amidohydrolase, EC 3.5.1.10
   H2O + 10-formyltetrahydrofolate(2-) ⇌ H(+) + formate + (6S)-5,6,7,8-tetrahydrofolate  (intracellular)
   KEGG R00944

17. 5,10-Methylenetetrahydrofolate:D-alanine 2-hydroxymethyltransferase, EC 2.1.2.7
   D-alanine zwitterion + (6R)-5,10-methylenetetrahydrofolate + H2O ⇌ 2-methylserine zwitterion + (6S)-5,6,7,8-tetrahydrofolate  (intracellular)
   Genes: NIDE0168 or NIDE0320 or NIDE1059
   KEGG R01225

18. 5,6,7,8-tetrahydrofolate:NADP+ oxidoreductase, EC 1.5.1.3
   H(+) + dihydrofolate(2-) + NADPH ⇌ NADP(+) + (6S)-5,6,7,8-tetrahydrofolate  (intracellular)
   KEGG R00939

19. 5,10-methylenetetrahydrofolate:NADP+ oxidoreductase, EC 1.5.1.5
   (6R)-5,10-methylenetetrahydrofolate + NADP(+) ⇌ (6R)-5,10-methenyltetrahydrofolate + NADPH  (intracellular)
   Genes: NIDE0810 or MetaCyc_GI4U_798_MONOMER
   KEGG R01220

20. 5-Formiminotetrahydrofolate ammonia-lyase (cyclizing), EC 4.3.1.4
   2 H(+) + 5-formimidoyltetrahydrofolate(2-) ⇌ NH4(+) + (6R)-5,10-methenyltetrahydrofolate  (intracellular)
   Genes: NIDE4164
   KEGG R02302

21. 5,10-methylenetetrahydrofolate:NAD+ oxidoreductase, EC 1.5.1.15, 1.5.1.5
   (6R)-5,10-methylenetetrahydrofolate + NAD(+) ⇌ NADH(2-) + (6R)-5,10-methenyltetrahydrofolate  (intracellular)
   Genes: NIDE0810 or MetaCyc_GI4U_798_MONOMER
   KEGG R01218

22. 5,10-Methylenetetrahydrofolate:dUMP C-methyltransferase, EC 2.1.1.45
   (6R)-5,10-methylenetetrahydrofolate + dUMP ⇌ dTMP + dihydrofolate(2-)  (intracellular)
   KEGG R02101